One subsystem of AGORA2 Pseudomonas fluorescens A506, a genome-scale metabolic model of Pseudomonas fluorescens A506, version 2.01: 20 reactions and 13 genes.
Reactions are grouped by the subsystem they have in other AGORA2 strains.

1. Delta1-piperideine-2-carboxylate reductase, EC 1.5.1.21
   L-pipecolic acid + NAD+ ⇌ 1-piperideine-2-carboxylate + H+ + NADH  (cytoplasm)
   Genes: PFLA506_RS14810

2. Delta1-piperideine-2-carboxylate reductase, EC 1.5.1.21
   L-pipecolic acid + NADP+ ⇌ 1-piperideine-2-carboxylate + H+ + NADPH  (cytoplasm)
   Genes: PFLA506_RS14810

3. dihydrodipicolinate synthase, EC 4.3.3.7
   L-Aspartate 4-semialdehyde + Pyruvate → 2,3-Dihydrodipicolinate + 2 H2O + H+  (cytoplasm)

4. dihydrodipicolinate reductase (NADPH), EC 1.3.1.26
   2,3-Dihydrodipicolinate + H+ + NADPH → NADP+ + 2,3,4,5-Tetrahydrodipicolinate  (cytoplasm)

5. 2,3,4,5-Tetrahydrodipicolinate conversion to L-2-Amino-6-oxopimelate (spontaneous)
   H2O + H+ + 2,3,4,5-Tetrahydrodipicolinate → L-2-Amino-6-oxopimelate  (cytoplasm)

6. L-2-Amino-6-oxopimelate conversion to 2,3,4,5-Tetrahydrodipicolinate (spontaneous)
   L-2-Amino-6-oxopimelate → H2O + H+ + 2,3,4,5-Tetrahydrodipicolinate  (cytoplasm)

7. tetrahydrodipicolinate succinylase, EC 2.3.1.117
   H2O + Succinyl-CoA + 2,3,4,5-Tetrahydrodipicolinate → CoA + N-Succinyl-2-L-amino-6-oxoheptanedioate  (cytoplasm)
   Genes: PFLA506_RS06080

8. L-pipecolate oxidase (1.5.3.7)
   L-pipecolic acid + O2 → Hydrogen peroxide + H+ + 1-piperideine-6-carboxylate  (cytoplasm)
   Genes: PFLA506_RS02665

9. succinyl-diaminopimelate desuccinylase, EC 3.5.1.18
   H2O + N-Succinyl-LL-2,6-diaminoheptanedioate → LL-2,6-Diaminoheptanedioate + Succinate  (cytoplasm)
   Genes: PFLA506_RS06055

10. diaminopimelate epimerase, EC 5.1.1.7
   LL-2,6-Diaminoheptanedioate ⇌ meso-2,6-Diaminoheptanedioate  (cytoplasm)
   Genes: PFLA506_RS11520 or PFLA506_RS25855 or PFLA506_RS09905

11. diaminopimelate decarboxylase, EC 4.1.1.20
   meso-2,6-Diaminoheptanedioate + H+ → CO2 + L-lysine  (cytoplasm)
   Genes: PFLA506_RS25850

12. L-Lysine:oxygen 2-oxidoreductase (decarboxylating)
   L-lysine + O2 → 5-Aminopentanamide + CO2 + H2O  (cytoplasm)
   Genes: PFLA506_RS24210

13. 5-Aminopentanamide amidohydrolase, EC 3.5.1.30
   5-Aminopentanamide + H2O → 5-Aminopentanoate + Ammonium  (cytoplasm)
   Genes: PFLA506_RS24215

14. 5-aminopentanoate:2-oxoglutarate aminotransferase, EC 2.6.1.48
   5-Aminopentanoate + 2-Oxoglutarate ⇌ L-glutamate + 5-Oxopentanoate  (cytoplasm)

15. glutarate-semialdehyde:NAD+ oxidoreductase, EC 1.2.1.20
   H2O + NAD+ + 5-Oxopentanoate ⇌ Glutarate + 2 H+ + NADH  (cytoplasm)
   Genes: PFLA506_RS00940

16. glutaryl-CoA synthetase, EC 6.2.1.6
   ATP + CoA + Glutarate → ADP + glutaryl-CoA(5-) + phosphate  (cytoplasm)

17. Lysine 2,3-aminomutase (EC 5.4.3.2)
   L-lysine ⇌ (3S)-3,6-Diaminohexanoate  (cytoplasm)
   Genes: PFLA506_RS09620

18. lysine decarboxylase, EC 4.1.1.18
   H+ + L-lysine → 1,5-Diaminopentane + CO2  (cytoplasm)
   Genes: PFLA506_RS12170

19. Cadaverine aminotranferase
   1,5-Diaminopentane + 2-Oxoglutarate → L-glutamate + H2O + H+ + Piperideine  (cytoplasm)

20. Piperideine dehydrogenase, EC 1.5.1
   2 H2O + NAD+ + Piperideine → 5-Aminopentanoate + H+ + NADH  (cytoplasm)

Subsystem: Lysine metabolism